Membrane bioenergetics in Limosilactobacillus reuteri
Subsystem of Lreu_MM2_3 (Lactobacillus_reuteri_MM41A_GEM), a genome-scale metabolic model of Limosilactobacillus reuteri. It holds 3 reactions and 8 genes.
The model file names no subsystems; reactions are grouped by the subsystem or pathway that their identifiers have in BiGG, VMH, KEGG or MetaCyc, so a group may be only a fragment of its pathway.

1. Menaquinol oxidase  71 protons
   2 H+ [cytosol] + Menaquinol 7 [cytosol] + 0.5 O2 [cytosol] → H2O [cytosol] + 2 H+ [extracellular space] + Menaquinone 7 [cytosol]
   Genes: HMPREF0535_RS04980 and HMPREF0535_RS04985 and HMPREF0535_RS04990 and HMPREF0535_RS04975
   MetaNetX MNXR97037 Closed in the default model.

2. NADH dehydrogenase  Menaquinone 7  no proton
   H+ + Menaquinone 7 + Nicotinamide adenine dinucleotide - reduced → Menaquinol 7 + Nicotinamide adenine dinucleotide  (cytosol)
   Genes: (HMPREF0535_RS04970 or LLMG_RS08715_missing) or (HMPREF0535_RS04970 or lp_1069_missing)
   Rhea 35559, 35560; MetaNetX MNXR101871 Closed in the default model.

3. nitrate reductase
   2 H+ [cytosol] + Menaquinol 7 [cytosol] + Nitrate [default] → H2O [cytosol] + 2 H+ [extracellular space] + Menaquinone 7 [cytosol] + Nitrite [default]
   Genes: HMPREF0535_RS00510
   MetaNetX MNXR102059